A KEGG organism pathway
Organism: Pseudomonas sp. Y39-6 (Prokaryotes > Bacteria > other Gammaproteobacteria > Pseudomonas)
Genes are placed on KEGG's reference pathway by orthology. The organism may not use every step.

Reaction sequence 1:
1. 5-Phospho-alpha-D-ribose 1-diphosphate + L-Glutamine => 5-Phosphoribosylamine. 5-Phosphoribosylamine + Diphosphate + L-Glutamate <=> L-Glutamine + 5-Phospho-alpha-D-ribose 1-diphosphate + H2O (R01072, EC 2.4.2.14). Catalysed by amidophosphoribosyltransferase: purF (HXW90_21195).
2. 5-Phosphoribosylamine => 5'-Phosphoribosylglycinamide. ATP + 5-Phosphoribosylamine + Glycine <=> ADP + Orthophosphate + 5'-Phosphoribosylglycinamide (R04144, EC 6.3.4.13). Catalysed by phosphoribosylamine---glycine ligase: purD (HXW90_02985).
3. 5'-Phosphoribosylglycinamide => 5'-Phosphoribosyl-N-formylglycinamide. 10-Formyltetrahydrofolate + 5'-Phosphoribosylglycinamide <=> Tetrahydrofolate + 5'-Phosphoribosyl-N-formylglycinamide (R04325, EC 2.1.2.2). Catalysed by phosphoribosylglycinamide formyltransferase 1: purN (HXW90_22940). Alternatively: Formate + ATP + 5'-Phosphoribosylglycinamide <=> ADP + Orthophosphate + 5'-Phosphoribosyl-N-formylglycinamide (R06974, EC 6.3.1.21). Catalysed by phosphoribosylglycinamide formyltransferase 2: purT (HXW90_25550).
4. 5'-Phosphoribosyl-N-formylglycinamide => 2-(Formamido)-N1-(5'-phosphoribosyl)acetamidine. ATP + 5'-Phosphoribosyl-N-formylglycinamide + L-Glutamine + H2O <=> ADP + Orthophosphate + 2-(Formamido)-N1-(5'-phosphoribosyl)acetamidine + L-Glutamate (R04463, EC 6.3.5.3). Catalysed by phosphoribosylformylglycinamidine synthase: purL (HXW90_25615).
5. 2-(Formamido)-N1-(5'-phosphoribosyl)acetamidine => Aminoimidazole ribotide. ATP + 2-(Formamido)-N1-(5'-phosphoribosyl)acetamidine <=> ADP + Orthophosphate + Aminoimidazole ribotide (R04208, EC 6.3.3.1). Catalysed by phosphoribosylformylglycinamidine cyclo-ligase: purM (HXW90_22935).
6. Aminoimidazole ribotide => 5-Carboxyamino-1-(5-phospho-D-ribosyl)imidazole. ATP + Aminoimidazole ribotide + HCO3- <=> ADP + Orthophosphate + 5-Carboxyamino-1-(5-phospho-D-ribosyl)imidazole (R07404, EC 6.3.4.18). Catalysed by 5-(carboxyamino)imidazole ribonucleotide synthase: HXW90_30940.
7. 5-Carboxyamino-1-(5-phospho-D-ribosyl)imidazole <=> 1-(5-Phospho-D-ribosyl)-5-amino-4-imidazolecarboxylate (R07405, EC 5.4.99.18). Catalysed by 5-(carboxyamino)imidazole ribonucleotide mutase: purE (HXW90_30945).
8. 1-(5-Phospho-D-ribosyl)-5-amino-4-imidazolecarboxylate <=> 1-(5'-Phosphoribosyl)-5-amino-4-(N-succinocarboxamide)-imidazole. ATP + 1-(5-Phospho-D-ribosyl)-5-amino-4-imidazolecarboxylate + L-Aspartate <=> ADP + Orthophosphate + 1-(5'-Phosphoribosyl)-5-amino-4-(N-succinocarboxamide)-imidazole (R04591, EC 6.3.2.6). Catalysed by phosphoribosylaminoimidazole-succinocarboxamide synthase: purC (HXW90_07990).
9. 1-(5'-Phosphoribosyl)-5-amino-4-(N-succinocarboxamide)-imidazole <=> 1-(5'-Phosphoribosyl)-5-amino-4-imidazolecarboxamide. 1-(5'-Phosphoribosyl)-5-amino-4-(N-succinocarboxamide)-imidazole <=> Fumarate + 1-(5'-Phosphoribosyl)-5-amino-4-imidazolecarboxamide (R04559, EC 4.3.2.2). Catalysed by adenylosuccinate lyase: purB (HXW90_18850).
10. 1-(5'-Phosphoribosyl)-5-amino-4-imidazolecarboxamide => 1-(5'-Phosphoribosyl)-5-formamido-4-imidazolecarboxamide. 10-Formyltetrahydrofolate + 1-(5'-Phosphoribosyl)-5-amino-4-imidazolecarboxamide <=> Tetrahydrofolate + 1-(5'-Phosphoribosyl)-5-formamido-4-imidazolecarboxamide (R04560, EC 2.1.2.3). Catalysed by phosphoribosylaminoimidazolecarboxamide formyltransferase / IMP cyclohydrolase: purH (HXW90_02990).
11. 1-(5'-Phosphoribosyl)-5-formamido-4-imidazolecarboxamide <=> IMP. IMP + H2O <=> 1-(5'-Phosphoribosyl)-5-formamido-4-imidazolecarboxamide (R01127, EC 3.5.4.10). Catalysed by phosphoribosylaminoimidazolecarboxamide formyltransferase / IMP cyclohydrolase: purH.

Reaction sequence 2:
1. Xanthine => Urate. Xanthine + NAD+ + H2O <=> Urate + NADH + H+ (R02103, EC 1.17.1.4). Catalysed by xanthine dehydrogenase small subunit: xdhA (HXW90_23460); xanthine dehydrogenase large subunit: xdhB (HXW90_23465).
2. Urate => 5-Hydroxyisourate. Urate + NADH + H+ + Oxygen <=> 5-Hydroxyisourate + NAD+ + H2O (R09514, EC 1.14.13.113). Catalysed by FAD-dependent urate hydroxylase: HXW90_15185.
3. 5-Hydroxyisourate => 5-Hydroxy-2-oxo-4-ureido-2,5-dihydro-1H-imidazole-5-carboxylate. 5-Hydroxyisourate + H2O <=> 5-Hydroxy-2-oxo-4-ureido-2,5-dihydro-1H-imidazole-5-carboxylate (R06601, EC 3.5.2.17). Catalysed by 5-hydroxyisourate hydrolase: uraH (HXW90_22260).
4. 5-Hydroxy-2-oxo-4-ureido-2,5-dihydro-1H-imidazole-5-carboxylate => (S)-Allantoin. 5-Hydroxy-2-oxo-4-ureido-2,5-dihydro-1H-imidazole-5-carboxylate <=> (S)-Allantoin + CO2 (R06604, EC 4.1.1.97). Catalysed by 2-oxo-4-hydroxy-4-carboxy-5-ureidoimidazoline decarboxylase: uraD (HXW90_22270).
5. (S)-Allantoin <=> Allantoate. (S)-Allantoin + H2O <=> Allantoate (R02425, EC 3.5.2.5). Catalysed by allantoinase: puuE (HXW90_22265).
6. Allantoate <=> Urea. Allantoate + H2O <=> (S)-Ureidoglycolate + Urea (R02422, EC 3.5.3.4). Catalysed by allantoicase: alc (HXW90_22275).

Reaction sequence 3 (genes listed for only part of it):
1. AMP => IMP. Reaction R00181. No gene is listed for this step.
2. IMP => Inosine. IMP + H2O <=> Inosine + Orthophosphate (R01126, EC 3.1.3.5, 3.1.3.-). Catalysed by 5'-nucleotidase: HXW90_09260; 5'/3'-nucleotidase: surE (HXW90_07200); GMP/IMP 5'-nucleotidase: yrfG (HXW90_01310).
3. From the substrate of step 1: AMP => Adenosine. AMP + H2O <=> Adenosine + Orthophosphate (R00183, EC 3.1.3.5). Catalysed by 5'-nucleotidase: HXW90_09260; 5'/3'-nucleotidase: surE.
4. Adenosine => Inosine. Adenosine + H2O <=> Inosine + Ammonia (R01560, EC 3.5.4.4). Catalysed by purine-nucleoside/S-methyl-5'-thioadenosine phosphorylase / adenosine deaminase: pgeF (HXW90_03395), pgeF (HXW90_04025).
5. Inosine <=> Hypoxanthine. Inosine + Orthophosphate <=> Hypoxanthine + alpha-D-Ribose 1-phosphate (R01863, EC 2.4.2.1). Catalysed by purine-nucleoside/S-methyl-5'-thioadenosine phosphorylase / adenosine deaminase: pgeF; purine/pyrimidine-nucleoside phosphorylase: HXW90_22440.
6. Hypoxanthine => Xanthine. Hypoxanthine + NAD+ + H2O <=> Xanthine + NADH + H+ (R01768, EC 1.17.1.4). Catalysed by xanthine dehydrogenase small subunit: xdhA; xanthine dehydrogenase large subunit: xdhB.
7. Xanthine => Urate. Reaction R02103 (xdhA, xdhB), as in step 1 of reaction sequence 2.

Reaction sequence 4:
1. IMP => Xanthosine 5'-phosphate. IMP + NAD+ + H2O <=> Xanthosine 5'-phosphate + NADH + H+ (R01130, EC 1.1.1.205). Catalysed by IMP dehydrogenase: guaB (HXW90_25770).
2. Xanthosine 5'-phosphate => GMP. ATP + Xanthosine 5'-phosphate + Ammonia <=> AMP + Diphosphate + GMP (R01230, EC 6.3.5.2). Catalysed by GMP synthase (glutamine-hydrolysing): guaA (HXW90_25765). Alternatively: ATP + Xanthosine 5'-phosphate + L-Glutamine + H2O <=> AMP + Diphosphate + GMP + L-Glutamate (R01231, EC 6.3.5.2). Catalysed by GMP synthase (glutamine-hydrolysing): guaA.
3. GMP <=> GDP. ATP + GMP <=> ADP + GDP (R00332, EC 2.7.4.8). Catalysed by guanylate kinase: gmk (HXW90_30600).
4. GDP <=> GTP. ATP + GDP <=> ADP + GTP (R00330, EC 2.7.4.6). Catalysed by nucleoside-diphosphate kinase: ndk (HXW90_25855).

Reaction sequence 5:
1. IMP => N6-(1,2-Dicarboxyethyl)-AMP. GTP + IMP + L-Aspartate <=> GDP + Orthophosphate + N6-(1,2-Dicarboxyethyl)-AMP (R01135, EC 6.3.4.4). Catalysed by adenylosuccinate synthase: HXW90_02580.
2. N6-(1,2-Dicarboxyethyl)-AMP => AMP. N6-(1,2-Dicarboxyethyl)-AMP <=> Fumarate + AMP (R01083, EC 4.3.2.2). Catalysed by adenylosuccinate lyase: purB.
3. AMP <=> ADP. ATP + AMP <=> 2 ADP (R00127, EC 2.7.4.3). Catalysed by adenylate kinase: adk (HXW90_06900).
4. ADP <=> ATP. ATP + NDP <=> ADP + Nucleoside triphosphate (R00331, EC 2.7.4.6). Catalysed by nucleoside-diphosphate kinase: ndk.

Reaction sequence 6:
1. ADP => dADP. dADP + Thioredoxin disulfide + H2O <=> Thioredoxin + ADP (R02017, EC 1.17.4.1). Catalysed by ribonucleoside-diphosphate reductase alpha chain: HXW90_24135; ribonucleoside-diphosphate reductase beta chain: HXW90_24400, HXW90_24405.
2. dADP <=> dATP. ATP + dADP <=> ADP + dATP (R01137, EC 2.7.4.6). Catalysed by nucleoside-diphosphate kinase: ndk.
3. New starting compound: GDP => dGDP. dGDP + Thioredoxin disulfide + H2O <=> GDP + Thioredoxin (R02019, EC 1.17.4.1). Catalysed by ribonucleoside-diphosphate reductase alpha chain: HXW90_24135; ribonucleoside-diphosphate reductase beta chain: HXW90_24400, HXW90_24405.
4. dGDP <=> dGTP. ATP + dGDP <=> ADP + dGTP (R01857, EC 2.7.4.6). Catalysed by nucleoside-diphosphate kinase: ndk.
5. New starting compound: CDP => dCDP. dCDP + Thioredoxin disulfide + H2O <=> Thioredoxin + CDP (R02024, EC 1.17.4.1). Catalysed by ribonucleoside-diphosphate reductase alpha chain: HXW90_24135; ribonucleoside-diphosphate reductase beta chain: HXW90_24400, HXW90_24405.
6. dCDP => dCTP. ATP + dCDP <=> ADP + dCTP (R02326, EC 2.7.4.6). Catalysed by nucleoside-diphosphate kinase: ndk.
7. New starting compound: UDP => dUDP. dUDP + Thioredoxin disulfide + H2O <=> Thioredoxin + UDP (R02018, EC 1.17.4.1). Catalysed by ribonucleoside-diphosphate reductase alpha chain: HXW90_24135; ribonucleoside-diphosphate reductase beta chain: HXW90_24400, HXW90_24405.
8. dUDP => dUTP. ATP + dUDP <=> ADP + dUTP (R02331, EC 2.7.4.6). Catalysed by nucleoside-diphosphate kinase: ndk.

Reaction sequence 7:
1. GMP => Guanosine. GMP + H2O <=> Guanosine + Orthophosphate (R01227, EC 3.1.3.5, 3.1.3.-). Catalysed by 5'-nucleotidase: HXW90_09260; 5'/3'-nucleotidase: surE; GMP/IMP 5'-nucleotidase: yrfG.
2. Guanosine <=> Guanine. Guanosine + Orthophosphate <=> Guanine + alpha-D-Ribose 1-phosphate (R02147, EC 2.4.2.1). Catalysed by purine-nucleoside/S-methyl-5'-thioadenosine phosphorylase / adenosine deaminase: pgeF; purine/pyrimidine-nucleoside phosphorylase: HXW90_22440.
3. Guanine => Xanthine. Guanine + H2O <=> Xanthine + Ammonia (R01676, EC 3.5.4.3). Catalysed by guanine deaminase: guaD (HXW90_23475).
4. Xanthine => Urate. Reaction R02103 (xdhA, xdhB), as in step 1 of reaction sequence 2.

Further reactions:
* D-Ribose 5-phosphate => 5-Phospho-alpha-D-ribose 1-diphosphate. ATP + D-Ribose 5-phosphate <=> AMP + 5-Phospho-alpha-D-ribose 1-diphosphate (R01049, EC 2.7.6.1). Catalysed by ribose-phosphate pyrophosphokinase: HXW90_03780.
* 1-(5'-Phosphoribosyl)-5-amino-4-imidazolecarboxamide <=> 5-Amino-4-imidazolecarboxyamide. 1-(5'-Phosphoribosyl)-5-amino-4-imidazolecarboxamide + Diphosphate <=> 5-Amino-4-imidazolecarboxyamide + 5-Phospho-alpha-D-ribose 1-diphosphate (R04378, EC 2.4.2.7). Catalysed by adenine phosphoribosyltransferase: HXW90_23365.
* AMP => Adenine. AMP + H2O <=> Adenine + D-Ribose 5-phosphate (R00182, EC 3.2.2.4). Catalysed by AMP nucleosidase: amn (HXW90_27615); pyrimidine/purine-5'-nucleotide nucleosidase: HXW90_08850.
* Adenine => Hypoxanthine. Adenine + H2O <=> Hypoxanthine + Ammonia (R01244, EC 3.5.4.2). Catalysed by adenine deaminase: HXW90_03180.
* Hypoxanthine => IMP. IMP + Diphosphate <=> Hypoxanthine + 5-Phospho-alpha-D-ribose 1-diphosphate (R01132, EC 2.4.2.8). Catalysed by hypoxanthine phosphoribosyltransferase: HXW90_05135.
* dAMP <=> dADP. ATP + dAMP <=> ADP + dADP (R01547, EC 2.7.4.3). Catalysed by adenylate kinase: adk.
* dAMP <=> Deoxyadenosine. dAMP + H2O <=> Deoxyadenosine + Orthophosphate (R02088, EC 3.1.3.5). Catalysed by 5'-nucleotidase: HXW90_09260; 5'/3'-nucleotidase: surE.
* AMP <=> Adenine. AMP + Diphosphate <=> Adenine + 5-Phospho-alpha-D-ribose 1-diphosphate (R00190, EC 2.4.2.7). Catalysed by adenine phosphoribosyltransferase: HXW90_23365.
* Adenosine <=> Adenine. Adenosine + Orthophosphate <=> Adenine + alpha-D-Ribose 1-phosphate (R01561, EC 2.4.2.1). Catalysed by purine-nucleoside/S-methyl-5'-thioadenosine phosphorylase / adenosine deaminase: pgeF; purine/pyrimidine-nucleoside phosphorylase: HXW90_22440.
* Xanthine => Xanthosine 5'-phosphate. Xanthosine 5'-phosphate + Diphosphate <=> Xanthine + 5-Phospho-alpha-D-ribose 1-diphosphate (R02142, EC 2.4.2.22, 2.4.2.8). Catalysed by hypoxanthine phosphoribosyltransferase: HXW90_05135; xanthine phosphoribosyltransferase: HXW90_30450.
* Xanthosine 5'-phosphate => Xanthosine. Xanthosine 5'-phosphate + H2O <=> Xanthosine + Orthophosphate (R02719, EC 3.1.3.5). Catalysed by 5'-nucleotidase: HXW90_09260; 5'/3'-nucleotidase: surE.
* Xanthosine <=> Xanthine. Xanthosine + Orthophosphate <=> Xanthine + alpha-D-Ribose 1-phosphate (R02297, EC 2.4.2.1). Catalysed by purine/pyrimidine-nucleoside phosphorylase: HXW90_22440.
* (S)-Allantoin <=> (R)(-)-Allantoin (R03925, EC 5.1.99.3). Catalysed by allantoin racemase: HXW90_23720.
* (S)-Ureidoglycolate <=> Urea + Glyoxylate. (S)-Ureidoglycolate <=> Glyoxylate + Urea (R00776, EC 4.3.2.3). Catalysed by ureidoglycolate lyase: HXW90_22280.
* Urea => HCO3- + Ammonia. Urea + 2 H2O <=> HCO3- + 2 Ammonia (R13420, EC 3.5.1.5). Catalysed by urease subunit alpha: ureC (HXW90_02845); urease subunit beta: HXW90_02850; urease subunit gamma: HXW90_02865.
* Carbamoyl phosphate => HCO3- + Ammonia. ATP + Ammonia + HCO3- <=> ADP + Carbamoyl phosphate + H2O (R00150, EC 2.7.2.2). Catalysed by carbamate kinase: arcC (HXW90_24910).
* P1,P4-Bis(5'-adenosyl)tetraphosphate => ADP. P1,P4-Bis(5'-adenosyl)tetraphosphate + H2O <=> 2 ADP (R00125, EC 3.6.1.41). Catalysed by bis(5'-nucleosyl)-tetraphosphatase (symmetrical): HXW90_28595.
* ATP => AMP. ATP + H2O <=> AMP + Diphosphate (R00087, EC 3.6.1.9). Catalysed by nucleoside triphosphate diphosphatase: mazG (HXW90_22960).
* ATP => 3',5'-Cyclic AMP. ATP <=> 3',5'-Cyclic AMP + Diphosphate (R00089, EC 4.6.1.1). Catalysed by adenylate cyclase, class 1: HXW90_30285.
* 3',5'-Cyclic AMP => AMP. 3',5'-Cyclic AMP + H2O <=> AMP (R00191, EC 3.1.4.53). Catalysed by 3',5'-cyclic-AMP phosphodiesterase: cpdA (HXW90_02445), HXW90_16990.
* ATP => dATP. ATP + Formate <=> dATP + CO2 + H2O (R11634, EC 1.1.98.6). Catalysed by ribonucleoside-triphosphate reductase (formate): HXW90_17935.
* Guanine => GMP. GMP + Diphosphate <=> Guanine + 5-Phospho-alpha-D-ribose 1-diphosphate (R01229, EC 2.4.2.22, 2.4.2.8). Catalysed by hypoxanthine phosphoribosyltransferase: HXW90_05135; xanthine phosphoribosyltransferase: HXW90_30450.
* dGTP => dGMP. dGTP + H2O <=> dGMP + Diphosphate (R01855, EC 3.6.1.-). Catalysed by XTP/dITP diphosphohydrolase: rdgB (HXW90_29495).
* dGMP <=> Deoxyguanosine. dGMP + H2O <=> Deoxyguanosine + Orthophosphate (R01968, EC 3.1.3.5). Catalysed by 5'-nucleotidase: HXW90_09260; 5'/3'-nucleotidase: surE.
* dGMP <=> dGDP. ATP + dGMP <=> ADP + dGDP (R02090, EC 2.7.4.8). Catalysed by guanylate kinase: gmk.
* N6-Succino-2-amino-2'-deoxyadenylate => dZMP. N6-Succino-2-amino-2'-deoxyadenylate <=> dZMP + Fumarate (R12851, EC 4.3.2.2). Catalysed by adenylosuccinate lyase: purB.
* dZMP => dZDP. dZMP + ATP <=> dZDP + ADP (R12852, EC 2.7.4.8). Catalysed by guanylate kinase: gmk.
* dZDP => dZTP. dZDP + ATP <=> dZTP + ADP (R12853, EC 2.7.4.6). Catalysed by nucleoside-diphosphate kinase: ndk.
* dGTP => Deoxyguanosine. dGTP + H2O <=> Deoxyguanosine + Triphosphate (R01856, EC 3.1.5.1). Catalysed by dGTPase: HXW90_09420.
* GTP => GMP. GTP + H2O <=> GMP + Diphosphate (R00426, EC 3.6.1.9). Catalysed by nucleoside triphosphate diphosphatase: mazG.
* GTP => Guanosine 3'-diphosphate 5'-triphosphate. ATP + GTP <=> AMP + Guanosine 3'-diphosphate 5'-triphosphate (R00429, EC 2.7.6.5). Catalysed by GTP pyrophosphokinase: relA (HXW90_22965); GTP diphosphokinase / guanosine-3',5'-bis(diphosphate) 3'-diphosphatase: spoT (HXW90_30610).
* Guanosine 3'-diphosphate 5'-triphosphate <=> Guanosine 3',5'-bis(diphosphate). Guanosine 3'-diphosphate 5'-triphosphate + H2O <=> Guanosine 3',5'-bis(diphosphate) + Orthophosphate (R03409, EC 3.6.1.11, 3.6.1.40). Catalysed by exopolyphosphatase / guanosine-5'-triphosphate,3'-diphosphate pyrophosphatase: ppx (HXW90_30165).
* Guanosine 3',5'-bis(diphosphate) <=> GDP. Guanosine 3',5'-bis(diphosphate) + H2O <=> GDP + Diphosphate (R00336, EC 3.1.7.2). Catalysed by GTP diphosphokinase / guanosine-3',5'-bis(diphosphate) 3'-diphosphatase: spoT.
* GTP => 3',5'-Cyclic GMP. GTP <=> 3',5'-Cyclic GMP + Diphosphate (R00434, EC 4.6.1.1). Catalysed by adenylate cyclase, class 1: HXW90_30285.
* GTP => dGTP. GTP + Formate <=> dGTP + CO2 + H2O (R11633, EC 1.1.98.6). Catalysed by ribonucleoside-triphosphate reductase (formate): HXW90_17935.
* IDP <=> ITP. ATP + IDP <=> ADP + ITP (R00722, EC 2.7.4.6). Catalysed by nucleoside-diphosphate kinase: ndk.
* ITP => IMP. ITP + H2O <=> IMP + Diphosphate (R00720, EC 3.6.1.66). Catalysed by XTP/dITP diphosphohydrolase: rdgB; nucleoside triphosphate diphosphatase: mazG.
* ADP-ribose => D-Ribose 5-phosphate. ADP-ribose + H2O <=> AMP + D-Ribose 5-phosphate (R01054, EC 3.6.1.13, 3.6.1.-). Catalysed by ADP-ribose diphosphatase: HXW90_02435; ADP compounds hydrolase: nudE (HXW90_01315).
* alpha-D-Ribose 1-phosphate <=> D-Ribose 5-phosphate (R01057, EC 5.4.2.2). Catalysed by phosphoglucomutase: HXW90_14600; phosphomannomutase / phosphoglucomutase: HXW90_30560.
* XTP => Xanthosine 5'-phosphate. XTP + H2O <=> Xanthosine 5'-phosphate + Diphosphate (R02720, EC 3.6.1.66). Catalysed by XTP/dITP diphosphohydrolase: rdgB.
* dIDP <=> dITP. ATP + dIDP <=> ADP + dITP (R03530, EC 2.7.4.6). Catalysed by nucleoside-diphosphate kinase: ndk.
* dITP => 2'-Deoxyinosine 5'-phosphate. dITP + H2O <=> 2'-Deoxyinosine 5'-phosphate + Diphosphate (R03531, EC 3.6.1.66). Catalysed by XTP/dITP diphosphohydrolase: rdgB.
* 3'-AMP => Adenosine. 3'-AMP + H2O <=> Adenosine + Orthophosphate (R01562, EC 3.1.3.6). Catalysed by 5'/3'-nucleotidase: surE.
* Guanosine 3'-phosphate => Guanosine. Guanosine 3'-phosphate + H2O <=> Guanosine + Orthophosphate (R02148, EC 3.1.3.6). Catalysed by 5'/3'-nucleotidase: surE.
* Sulfate => Adenylyl sulfate. ATP + Sulfate <=> Diphosphate + Adenylyl sulfate (R00529, EC 2.7.7.4). Catalysed by bifunctional enzyme CysN/CysC: cysN (HXW90_03920); sulfate adenylyltransferase subunit 2: cysD (HXW90_03915).
* Adenylyl sulfate => 3'-Phosphoadenylyl sulfate. ATP + Adenylyl sulfate <=> ADP + 3'-Phosphoadenylyl sulfate (R00509, EC 2.7.1.25). Catalysed by adenylylsulfate kinase: cysC (HXW90_00765); bifunctional enzyme CysN/CysC: cysN.

This pathway is Purine metabolism - Pseudomonas sp. Y39-6.
KEGG pathway psyq00230
Class: Metabolism > Nucleotide metabolism

Modules complete in this genome:
* De novo purine biosynthesis, PRPP + glutamine => IMP (M00048)
* Adenine ribonucleotide biosynthesis, IMP => ADP,ATP (M00049)
* Guanine ribonucleotide biosynthesis, IMP => GDP,GTP (M00050)
* Deoxyribonucleotide biosynthesis, ADP/GDP/CDP/UDP => dATP/dGTP/dCTP/dUTP (M00053)
* PRPP biosynthesis, ribose-5P => PRPP (M00005)
* Purine degradation, xanthine => urea (M00546)
* Guanine ribonucleotide degradation, GMP => Urate (M00959)
* Adenine ribonucleotide degradation, AMP => Urate (M00958)
